Pathway: Degradation of aromatic compounds - Chryseobacterium cucumeris
KEGG pathway ccuc01220
Organism: Chryseobacterium cucumeris (Prokaryotes > Bacteria > Bacteroidota > Chryseobacterium)
Derived from the reference map by orthology, which does not show that the pathway is active here.
Only part of this genome's gene assignments is listed here.
Class: Pathway map

Microorganisms are known to be capable of degrading diverse chemical substances including man-made chemicals in the environment that are mostly aromatic compounds. This diagram illustrates combination patterns of reaction modules for biodegradation of aromatic compounds, consisting of three main types of ring dihydroxylation modules, followed by meta- or ortho-cleavage modules, together with an optional preprocessing module for converting methyl group to carboxyl group on the aromatic ring.

## Reactions
* epsilon-Caprolactone => 6-Hydroxyhexanoic acid. epsilon-Caprolactone + H2O <=> 6-Hydroxyhexanoic acid (R03751, EC 3.1.1.17). Catalysed by gluconolactonase: JNG87_11120.
* 1-Hydroxymethylnaphthalene => 1-Naphthaldehyde. 1-Hydroxymethylnaphthalene + NAD+ <=> 1-Naphthaldehyde + NADH + H+ (R06917, EC 1.1.1.1). Catalysed by alcohol dehydrogenase, propanol-preferring: adhP (JNG87_13685).
* (2-Naphthyl)methanol => 2-Naphthaldehyde. (2-Naphthyl)methanol + NAD+ <=> 2-Naphthaldehyde + NADH + H+ (R06927, EC 1.1.1.1). Catalysed by alcohol dehydrogenase, propanol-preferring: adhP.
